iJO1366 (MEWorkbench/mewcore): Glyoxylate Metabolism
Organism: Escherichia coli str. K-12 substr. MG1655
4 reactions and 4 genes.

1. glyoxalate carboligase, EC 4.1.1.47
   H+ + 2 Glyoxylate -> CO2 + 2-Hydroxy-3-oxopropanoate  (cytoplasm)
   Genes: gcl

2. glycerate kinase, EC 2.7.1.31
   ATP + (R)-Glycerate -> ADP + H+ + 3-Phospho-D-glycerate  (cytoplasm)
   Genes: glxK

3. Glycolate dehydrogenase (NADP), EC 1.1.1.26
   H+ + NADPH + Glyoxylate -> NADP+ + Glycolate  (cytoplasm)
   Genes: ghrA or ghrB

4. Glycolate dehydrogenase (NAD), EC 1.1.1.26, 1.1.1.29, 1.1.1.79
   H+ + NADH + Glyoxylate -> NAD+ + Glycolate  (cytoplasm)
   Genes: ghrB or ghrA